Pathway: Metabolic pathways - Anaplasma marginale St. Maries (part 2 of 3)
KEGG pathway ama01100
Organism: Anaplasma marginale St. Maries (Prokaryotes > Bacteria > Alphaproteobacteria > Anaplasma)
Projected from a reference pathway through KEGG orthologs, so not all of it need apply to this organism.

## Tetrahydrofolate biosynthesis, GTP => THF (module M00126, partly present)
4) 2,5-Diamino-6-(5'-triphosphoryl-3',4'-trihydroxy-2'-oxopentyl)-amino-4-oxopyrimidine <=> 7,8-Dihydroneopterin 3'-triphosphate. 7,8-Dihydroneopterin 3'-triphosphate + H2O <=> 2,5-Diamino-6-(5'-triphosphoryl-3',4'-trihydroxy-2'-oxopentyl)-amino-4-oxopyrimidine (R04639, EC 3.5.4.16). Catalysed by GTP cyclohydrolase IA: folE.
5) 7,8-Dihydroneopterin 3'-triphosphate <=> Dihydroneopterin phosphate. Reaction R04638. No gene is listed for this step.
6) Dihydroneopterin phosphate <=> 7,8-Dihydroneopterin. Reaction R04621. No gene is listed for this step.
7) 7,8-Dihydroneopterin <=> 6-(Hydroxymethyl)-7,8-dihydropterin. 7,8-Dihydroneopterin <=> Glycolaldehyde + 6-(Hydroxymethyl)-7,8-dihydropterin (R03504, EC 4.1.2.25). Catalysed by 7,8-dihydroneopterin aldolase/epimerase/oxygenase: folB (AM563).
8) 6-(Hydroxymethyl)-7,8-dihydropterin <=> 6-Hydroxymethyl-7,8-dihydropterin diphosphate. ATP + 6-(Hydroxymethyl)-7,8-dihydropterin <=> AMP + 6-Hydroxymethyl-7,8-dihydropterin diphosphate (R03503, EC 2.7.6.3). Catalysed by 2-amino-4-hydroxy-6-hydroxymethyldihydropteridine diphosphokinase: AM975.
9) From the product of step 7: 6-(Hydroxymethyl)-7,8-dihydropterin <=> Dihydropteroate. 6-(Hydroxymethyl)-7,8-dihydropterin + 4-Aminobenzoate <=> Dihydropteroate + H2O (R03066, EC 2.5.1.15). Catalysed by dihydropteroate synthase: folP (AM931).
10) From the product of step 8: 6-Hydroxymethyl-7,8-dihydropterin diphosphate <=> Dihydropteroate. 6-Hydroxymethyl-7,8-dihydropterin diphosphate + 4-Aminobenzoate <=> Diphosphate + Dihydropteroate (R03067, EC 2.5.1.15). Catalysed by dihydropteroate synthase: folP.
11) Dihydropteroate <=> Dihydrofolate. ATP + Dihydropteroate + L-Glutamate <=> ADP + Orthophosphate + Dihydrofolate (R02237, EC 6.3.2.12, 6.3.2.17). Catalysed by dihydrofolate synthase / folylpolyglutamate synthase: folC (AM699).
12) Dihydrofolate <=> Tetrahydrofolate. Reaction R00936 or R00939. No gene is listed for this step.

## Lysine biosynthesis, succinyl-DAP pathway, aspartate => lysine (module M00016, partly present)
1) L-Aspartate <=> 4-Phospho-L-aspartate. ATP + L-Aspartate <=> ADP + 4-Phospho-L-aspartate (R00480, EC 2.7.2.4). Catalysed by aspartate kinase: lysC (AM1005).
2) 4-Phospho-L-aspartate <=> L-Aspartate 4-semialdehyde. L-Aspartate 4-semialdehyde + Orthophosphate + NADP+ <=> 4-Phospho-L-aspartate + NADPH + H+ (R02291, EC 1.2.1.11). Catalysed by aspartate-semialdehyde dehydrogenase: asd (AM1277).
3) L-Aspartate 4-semialdehyde <=> (2S,4S)-4-Hydroxy-2,3,4,5-tetrahydrodipicolinate. L-Aspartate 4-semialdehyde + Pyruvate <=> (2S,4S)-4-Hydroxy-2,3,4,5-tetrahydrodipicolinate + H2O (R10147, EC 4.3.3.7). Catalysed by 4-hydroxy-tetrahydrodipicolinate synthase: dapA (AM407).
4) (2S,4S)-4-Hydroxy-2,3,4,5-tetrahydrodipicolinate <=> 2,3,4,5-Tetrahydrodipicolinate. 2,3,4,5-Tetrahydrodipicolinate + NAD+ + H2O <=> (2S,4S)-4-Hydroxy-2,3,4,5-tetrahydrodipicolinate + NADH + H+ (R04198, EC 1.17.1.8). Catalysed by 4-hydroxy-tetrahydrodipicolinate reductase: dapB (AM873). Alternatively: 2,3,4,5-Tetrahydrodipicolinate + NADP+ + H2O <=> (2S,4S)-4-Hydroxy-2,3,4,5-tetrahydrodipicolinate + NADPH + H+ (R04199, EC 1.17.1.8). Catalysed by 4-hydroxy-tetrahydrodipicolinate reductase: dapB.
5) 2,3,4,5-Tetrahydrodipicolinate <=> N-Succinyl-2-L-amino-6-oxoheptanedioate. Succinyl-CoA + 2,3,4,5-Tetrahydrodipicolinate + H2O <=> CoA + N-Succinyl-2-L-amino-6-oxoheptanedioate (R04365, EC 2.3.1.117). Catalysed by 2,3,4,5-tetrahydropyridine-2,6-dicarboxylate N-succinyltransferase: dapD (AM1331).
6) N-Succinyl-2-L-amino-6-oxoheptanedioate <=> N-Succinyl-LL-2,6-diaminoheptanedioate. N-Succinyl-LL-2,6-diaminoheptanedioate + 2-Oxoglutarate <=> N-Succinyl-2-L-amino-6-oxoheptanedioate + L-Glutamate (R04475, EC 2.6.1.17). Catalysed by acetylornithine/N-succinyldiaminopimelate aminotransferase: argD (AM326).
7) N-Succinyl-LL-2,6-diaminoheptanedioate <=> LL-2,6-Diaminoheptanedioate. N-Succinyl-LL-2,6-diaminoheptanedioate + H2O <=> Succinate + LL-2,6-Diaminoheptanedioate (R02734, EC 3.5.1.18). Catalysed by succinyl-diaminopimelate desuccinylase: dapE (AM1347).
8) LL-2,6-Diaminoheptanedioate <=> meso-2,6-Diaminoheptanedioate (R02735, EC 5.1.1.7). Catalysed by diaminopimelate epimerase: dapF (AM1323).
9) meso-2,6-Diaminoheptanedioate <=> L-Lysine. Reaction R00451. No gene is listed for this step.

## Pimeloyl-ACP biosynthesis, BioC-BioH pathway, malonyl-ACP => pimeloyl-ACP (module M00572, partly present)
1) Malonyl-[acyl-carrier protein] <=> Malonyl-[acp] methyl ester. S-Adenosyl-L-methionine + Malonyl-[acyl-carrier protein] <=> S-Adenosyl-L-homocysteine + Malonyl-[acp] methyl ester (R09543, EC 2.1.1.197). Catalysed by malonyl-CoA O-methyltransferase: AM1306.
2) Malonyl-[acp] methyl ester <=> 3-Ketoglutaryl-[acp] methyl ester. Malonyl-[acp] methyl ester + Malonyl-[acyl-carrier protein] <=> 3-Ketoglutaryl-[acp] methyl ester + CO2 + Acyl-carrier protein (R10115, EC 2.3.1.179). Catalysed by 3-oxoacyl-[acyl-carrier-protein] synthase II: fabB.
3) 3-Ketoglutaryl-[acp] methyl ester <=> 3-Hydroxyglutaryl-[acp] methyl ester. 3-Ketoglutaryl-[acp] methyl ester + NADPH + H+ <=> 3-Hydroxyglutaryl-[acp] methyl ester + NADP+ (R10116, EC 1.1.1.100). Catalysed by 3-oxoacyl-[acyl-carrier protein] reductase: fabG.
4) 3-Hydroxyglutaryl-[acp] methyl ester <=> Enoylglutaryl-[acp] methyl ester. 3-Hydroxyglutaryl-[acp] methyl ester <=> Enoylglutaryl-[acp] methyl ester + H2O (R10117, EC 4.2.1.59). Catalysed by 3-hydroxyacyl-[acyl-carrier-protein] dehydratase: fabZ.
5) Enoylglutaryl-[acp] methyl ester <=> Glutaryl-[acp] methyl ester. Enoylglutaryl-[acp] methyl ester + NADPH + H+ <=> Glutaryl-[acp] methyl ester + NADP+ (R10118, EC 1.3.1.10). Catalysed by enoyl-[acyl-carrier protein] reductase I: fabI.
6) Glutaryl-[acp] methyl ester <=> 3-Ketopimeloyl-[acp] methyl ester. Glutaryl-[acp] methyl ester + Malonyl-[acyl-carrier protein] <=> 3-Ketopimeloyl-[acp] methyl ester + CO2 + Acyl-carrier protein (R10119, EC 2.3.1.179). Catalysed by 3-oxoacyl-[acyl-carrier-protein] synthase II: fabB.
7) 3-Ketopimeloyl-[acp] methyl ester <=> 3-Hydroxypimeloyl-[acp] methyl ester. 3-Ketopimeloyl-[acp] methyl ester + NADPH + H+ <=> 3-Hydroxypimeloyl-[acp] methyl ester + NADP+ (R10120, EC 1.1.1.100). Catalysed by 3-oxoacyl-[acyl-carrier protein] reductase: fabG.
8) 3-Hydroxypimeloyl-[acp] methyl ester <=> Enoylpimeloyl-[acp] methyl ester. 3-Hydroxypimeloyl-[acp] methyl ester <=> Enoylpimeloyl-[acp] methyl ester + H2O (R10121, EC 4.2.1.59). Catalysed by 3-hydroxyacyl-[acyl-carrier-protein] dehydratase: fabZ.
9) Enoylpimeloyl-[acp] methyl ester <=> Pimeloyl-[acyl-carrier protein] methyl ester. Enoylpimeloyl-[acp] methyl ester + NADPH + H+ <=> Pimeloyl-[acyl-carrier protein] methyl ester + NADP+ (R10122, EC 1.3.1.10). Catalysed by enoyl-[acyl-carrier protein] reductase I: fabI.
10) Pimeloyl-[acyl-carrier protein] methyl ester <=> Pimeloyl-[acyl-carrier protein]. Reaction R09725. No gene is listed for this step.

## Riboflavin biosynthesis, plants and bacteria, GTP => riboflavin/FMN/FAD (module M00125, partly present)
1) GTP <=> 2,5-Diamino-6-(5-phospho-D-ribosylamino)pyrimidin-4(3H)-one. GTP + 4 H2O <=> Formate + 2,5-Diamino-6-(5-phospho-D-ribosylamino)pyrimidin-4(3H)-one + 2 Orthophosphate (R00425, EC 3.5.4.25). Catalysed by GTP cyclohydrolase II: ribA (AM1317).
2) 2,5-Diamino-6-(5-phospho-D-ribosylamino)pyrimidin-4(3H)-one <=> 5-Amino-6-(5'-phosphoribosylamino)uracil. 2,5-Diamino-6-(5-phospho-D-ribosylamino)pyrimidin-4(3H)-one + H2O <=> 5-Amino-6-(5'-phosphoribosylamino)uracil + Ammonia (R03459, EC 3.5.4.26). Catalysed by diaminohydroxyphosphoribosylaminopyrimidine deaminase / 5-amino-6-(5-phosphoribosylamino)uracil reductase: ribD (AM015).
3) 5-Amino-6-(5'-phosphoribosylamino)uracil <=> 5-Amino-6-(5'-phospho-D-ribitylamino)uracil. 5-Amino-6-(5'-phospho-D-ribitylamino)uracil + NADP+ <=> 5-Amino-6-(5'-phosphoribosylamino)uracil + NADPH + H+ (R03458, EC 1.1.1.193). Catalysed by diaminohydroxyphosphoribosylaminopyrimidine deaminase / 5-amino-6-(5-phosphoribosylamino)uracil reductase: ribD.
4) 5-Amino-6-(5'-phospho-D-ribitylamino)uracil <=> 5-Amino-6-(1-D-ribitylamino)uracil. Reaction R07280. No gene is listed for this step.
5) New starting compound: D-Ribulose 5-phosphate <=> L-3,4-Dihydroxybutan-2-one 4-phosphate. D-Ribulose 5-phosphate <=> L-3,4-Dihydroxybutan-2-one 4-phosphate + Formate (R07281, EC 4.1.99.12). Catalysed by 3,4-dihydroxy 2-butanone 4-phosphate synthase: ribA (AM1172).
6) 5-Amino-6-(1-D-ribitylamino)uracil + L-3,4-Dihydroxybutan-2-one 4-phosphate <=> 6,7-Dimethyl-8-(D-ribityl)lumazine. 5-Amino-6-(1-D-ribitylamino)uracil + L-3,4-Dihydroxybutan-2-one 4-phosphate <=> 6,7-Dimethyl-8-(D-ribityl)lumazine + 2 H2O + Orthophosphate (R04457, EC 2.5.1.78). Catalysed by 6,7-dimethyl-8-ribityllumazine synthase: ribH (AM458).
7) 6,7-Dimethyl-8-(D-ribityl)lumazine <=> Riboflavin. 2 6,7-Dimethyl-8-(D-ribityl)lumazine <=> Riboflavin + 5-Amino-6-(1-D-ribitylamino)uracil (R00066, EC 2.5.1.9). Catalysed by riboflavin synthase: ribA (AM120).
8) Riboflavin <=> FMN. ATP + Riboflavin <=> ADP + FMN (R00549, EC 2.7.1.26). Catalysed by riboflavin kinase / FMN adenylyltransferase: ribF (AM1082).
9) FMN <=> FAD. ATP + FMN <=> Diphosphate + FAD (R00161, EC 2.7.7.2). Catalysed by riboflavin kinase / FMN adenylyltransferase: ribF.

## Heme biosynthesis, plants and bacteria, glutamate => heme (module M00121, partly present)
1) L-Glutamate <=> L-Glutamyl-tRNA(Glu). tRNA(Glu) + L-Glutamate + ATP <=> L-Glutamyl-tRNA(Glu) + Diphosphate + AMP (R05578, EC 6.1.1.17). Catalysed by glutamyl-tRNA synthetase: gltX (AM039), gltX (AM775).
2) L-Glutamyl-tRNA(Glu) <=> (S)-4-Amino-5-oxopentanoate. Reaction R04109. No gene is listed for this step.
3) (S)-4-Amino-5-oxopentanoate <=> 5-Aminolevulinate. Reaction R02272. No gene is listed for this step.
4) 5-Aminolevulinate <=> Porphobilinogen. 2 5-Aminolevulinate <=> Porphobilinogen + 2 H2O (R00036, EC 4.2.1.24). Catalysed by porphobilinogen synthase: hemB (AM417).
5) Porphobilinogen <=> Hydroxymethylbilane. 4 Porphobilinogen + H2O <=> Hydroxymethylbilane + 4 Ammonia (R00084, EC 2.5.1.61). Catalysed by hydroxymethylbilane synthase: hemC (AM700).
6) Hydroxymethylbilane <=> Uroporphyrinogen III. Hydroxymethylbilane <=> Uroporphyrinogen III + H2O (R03165, EC 4.2.1.75). Catalysed by uroporphyrinogen-III synthase: hypothetical protein (AM830).
7) Uroporphyrinogen III <=> Coproporphyrinogen III. Uroporphyrinogen III <=> Coproporphyrinogen III + 4 CO2 (R03197, EC 4.1.1.37). Catalysed by uroporphyrinogen decarboxylase: hemE (AM1301).
8) Coproporphyrinogen III <=> Protoporphyrinogen IX. Coproporphyrinogen III + Oxygen <=> Protoporphyrinogen IX + 2 CO2 + 2 H2O (R03220, EC 1.3.3.3). Catalysed by coproporphyrinogen III oxidase: hemF (AM762).
9) Protoporphyrinogen IX <=> Protoporphyrin. Protoporphyrinogen IX + 3 Acceptor <=> Protoporphyrin + 3 Reduced acceptor (R12605, EC 1.3.99.-). Catalysed by protoporphyrinogen IX oxidase: AM1350.
10) Protoporphyrin <=> Heme. Protoporphyrin + Fe2+ <=> Heme + 2 H+ (R00310, EC 4.98.1.1). Catalysed by protoporphyrin/coproporphyrin ferrochelatase: hemH (AM922).

## Gluconeogenesis, oxaloacetate => fructose-6P (module M00003, partly present)
1) Oxaloacetate <=> Phosphoenolpyruvate. Reaction R00431 or R00726 or R00341. No gene is listed for this step.
2) Phosphoenolpyruvate <=> 2-Phospho-D-glycerate. 2-Phospho-D-glycerate <=> Phosphoenolpyruvate + H2O (R00658, EC 4.2.1.11). Catalysed by enolase 1/2/3: eno (AM600).
3) 2-Phospho-D-glycerate <=> 3-Phospho-D-glycerate (R01518, EC 5.4.2.12). Catalysed by 2,3-bisphosphoglycerate-independent phosphoglycerate mutase: yibO (AM802).
4) 3-Phospho-D-glycerate <=> 3-Phospho-D-glyceroyl phosphate. Reaction R01512 (pgk), as in step 2 of module M00165.
5) 3-Phospho-D-glyceroyl phosphate <=> D-Glyceraldehyde 3-phosphate. Reaction R01061 (gapB), as in step 3 of module M00165.
6) D-Glyceraldehyde 3-phosphate <=> Glycerone phosphate. Reaction R01015 (tpiA), as in step 4 of module M00165.
7) Glycerone phosphate + D-Glyceraldehyde 3-phosphate <=> D-Fructose 1,6-bisphosphate. Reaction R01068 (fbaB), as in step 5 of module M00165.
8) D-Fructose 1,6-bisphosphate <=> D-Fructose 6-phosphate. Reaction R00762 (glpX), as in step 6 of module M00165.

## Ubiquinone biosynthesis, prokaryotes, chorismate (+ polyprenyl-PP) => ubiquinol (module M00117, partly present)
1) Chorismate <=> 4-Hydroxybenzoate. Reaction R01302. No gene is listed for this step.
2) 4-Hydroxybenzoate + all-trans-Polyprenyl diphosphate <=> 4-Hydroxy-3-polyprenylbenzoate. all-trans-Polyprenyl diphosphate + 4-Hydroxybenzoate <=> 4-Hydroxy-3-polyprenylbenzoate + Diphosphate (R05000, EC 2.5.1.39). Catalysed by 4-hydroxybenzoate polyprenyltransferase: ubiA (AM876).
3) 4-Hydroxy-3-polyprenylbenzoate <=> 2-Polyprenylphenol. 2-Polyprenylphenol + CO2 <=> 4-Hydroxy-3-polyprenylbenzoate (R04985, EC 4.1.1.98). Catalysed by 4-hydroxy-3-polyprenylbenzoate decarboxylase: AM1254; flavin prenyltransferase: ubiX (AM645).
4) 2-Polyprenylphenol <=> 2-Polyprenyl-6-hydroxyphenol. Reaction R08768. No gene is listed for this step.
5) 2-Polyprenyl-6-hydroxyphenol <=> 2-Polyprenyl-6-methoxyphenol. 2-Polyprenyl-6-hydroxyphenol + S-Adenosyl-L-methionine <=> 2-Polyprenyl-6-methoxyphenol + S-Adenosyl-L-homocysteine (R08769, EC 2.1.1.222). Catalysed by 2-polyprenyl-6-hydroxyphenyl methylase / 3-demethylubiquinone-9 3-methyltransferase: ubiG (AM566), ubiG (AM571).
6) 2-Polyprenyl-6-methoxyphenol <=> 2-Methoxy-6-all-trans-polyprenyl-1,4-benzoquinol. 2-Polyprenyl-6-methoxyphenol + Oxygen <=> 2-Methoxy-6-all-trans-polyprenyl-1,4-benzoquinol + H2O (R12658, EC 1.14.13.-). Catalysed by 2-octaprenyl-6-methoxyphenol hydroxylase: ubiH (AM1289).
7) 2-Methoxy-6-all-trans-polyprenyl-1,4-benzoquinol <=> 5-Methoxy-2-methyl-3-(all-trans-polyprenyl)benzene-1,4-diol. S-Adenosyl-L-methionine + 2-Methoxy-6-all-trans-polyprenyl-1,4-benzoquinol <=> S-Adenosyl-L-homocysteine + 5-Methoxy-2-methyl-3-(all-trans-polyprenyl)benzene-1,4-diol (R09737, EC 2.1.1.201). Catalysed by demethylmenaquinone methyltransferase / 2-methoxy-6-polyprenyl-1,4-benzoquinol methylase: ubiE (AM1000).
8) 5-Methoxy-2-methyl-3-(all-trans-polyprenyl)benzene-1,4-diol <=> 3-Demethylubiquinol. 5-Methoxy-2-methyl-3-(all-trans-polyprenyl)benzene-1,4-diol + Reduced acceptor + Oxygen <=> 3-Demethylubiquinol + Acceptor + H2O (R12067, EC 1.14.99.60). Catalysed by 3-demethoxyubiquinol 3-hydroxylase: coq7 (AM349).
9) 3-Demethylubiquinol <=> Ubiquinol. S-Adenosyl-L-methionine + 3-Demethylubiquinol <=> S-Adenosyl-L-homocysteine + Ubiquinol (R12657, EC 2.1.1.64). Catalysed by 2-polyprenyl-6-hydroxyphenyl methylase / 3-demethylubiquinone-9 3-methyltransferase: ubiG.

## C5 isoprenoid biosynthesis, non-mevalonate pathway (module M00096, partly present)
1) D-Glyceraldehyde 3-phosphate + Pyruvate <=> 1-Deoxy-D-xylulose 5-phosphate. Reaction R05636. No gene is listed for this step.
2) 1-Deoxy-D-xylulose 5-phosphate <=> 2-C-Methyl-D-erythritol 4-phosphate. 2-C-Methyl-D-erythritol 4-phosphate + NADP+ <=> 1-Deoxy-D-xylulose 5-phosphate + NADPH + H+ (R05688, EC 1.1.1.267). Catalysed by 1-deoxy-D-xylulose-5-phosphate reductoisomerase: dxr (AM743).
3) 2-C-Methyl-D-erythritol 4-phosphate <=> 4-(Cytidine 5'-diphospho)-2-C-methyl-D-erythritol. 2-C-Methyl-D-erythritol 4-phosphate + CTP <=> 4-(Cytidine 5'-diphospho)-2-C-methyl-D-erythritol + Diphosphate (R05633, EC 2.7.7.60). Catalysed by 2-C-methyl-D-erythritol 4-phosphate cytidylyltransferase: ispD (AM1357).
4) 4-(Cytidine 5'-diphospho)-2-C-methyl-D-erythritol <=> 2-Phospho-4-(cytidine 5'-diphospho)-2-C-methyl-D-erythritol. 4-(Cytidine 5'-diphospho)-2-C-methyl-D-erythritol + ATP <=> 2-Phospho-4-(cytidine 5'-diphospho)-2-C-methyl-D-erythritol + ADP (R05634, EC 2.7.1.148). Catalysed by 4-diphosphocytidyl-2-C-methyl-D-erythritol kinase: ispE (AM493).
5) 2-Phospho-4-(cytidine 5'-diphospho)-2-C-methyl-D-erythritol <=> 2-C-Methyl-D-erythritol 2,4-cyclodiphosphate. 2-Phospho-4-(cytidine 5'-diphospho)-2-C-methyl-D-erythritol <=> 2-C-Methyl-D-erythritol 2,4-cyclodiphosphate + CMP (R05637, EC 4.6.1.12). Catalysed by 2-C-methyl-D-erythritol 2,4-cyclodiphosphate synthase: ispF (AM1356).
6) 2-C-Methyl-D-erythritol 2,4-cyclodiphosphate <=> 1-Hydroxy-2-methyl-2-butenyl 4-diphosphate. 2-C-Methyl-D-erythritol 2,4-cyclodiphosphate + 2 Reduced ferredoxin <=> 1-Hydroxy-2-methyl-2-butenyl 4-diphosphate + H2O + 2 Oxidized ferredoxin (R08689, EC 1.17.7.1). Catalysed by (E)-4-hydroxy-3-methylbut-2-enyl-diphosphate synthase: gcpE (AM741). Alternatively: 1-Hydroxy-2-methyl-2-butenyl 4-diphosphate + H2O + Oxidized flavodoxin <=> 2-C-Methyl-D-erythritol 2,4-cyclodiphosphate + Reduced flavodoxin (R10859, EC 1.17.7.3). Catalysed by (E)-4-hydroxy-3-methylbut-2-enyl-diphosphate synthase: gcpE.
7) 1-Hydroxy-2-methyl-2-butenyl 4-diphosphate <=> Isopentenyl diphosphate. 1-Hydroxy-2-methyl-2-butenyl 4-diphosphate + 2 Reduced ferredoxin + 2 H+ <=> Isopentenyl diphosphate + 2 Oxidized ferredoxin + H2O (R05884, EC 1.17.7.4). Catalysed by 4-hydroxy-3-methylbut-2-en-1-yl diphosphate reductase: lytB (AM804).
8) Isopentenyl diphosphate <=> Dimethylallyl diphosphate. Reaction R01123. No gene is listed for this step.

## De novo pyrimidine biosynthesis, glutamine (+ PRPP) => UMP (module M00051, partly present)
1) L-Glutamine <=> Carbamoyl phosphate. 2 ATP + L-Glutamine + HCO3- + H2O <=> 2 ADP + Orthophosphate + L-Glutamate + Carbamoyl phosphate (R00575, EC 6.3.5.5). Catalysed by carbamoyl-phosphate synthase large subunit: carB (AM933); carbamoyl-phosphate synthase small subunit: carA (AM803).
2) Carbamoyl phosphate <=> N-Carbamoyl-L-aspartate. Carbamoyl phosphate + L-Aspartate <=> Orthophosphate + N-Carbamoyl-L-aspartate (R01397, EC 2.1.3.2). Catalysed by aspartate carbamoyltransferase catalytic subunit: pyrB (AM662).
3) N-Carbamoyl-L-aspartate <=> (S)-Dihydroorotate. (S)-Dihydroorotate + H2O <=> N-Carbamoyl-L-aspartate (R01993, EC 3.5.2.3). Catalysed by dihydroorotase: pyrC (AM939).
4) (S)-Dihydroorotate <=> Orotate. (S)-Dihydroorotate + Quinone <=> Orotate + Hydroquinone (R01868, EC 1.3.5.2). Catalysed by dihydroorotate dehydrogenase: pyrD (AM273).
5) Orotate + 5-Phospho-alpha-D-ribose 1-diphosphate <=> Orotidine 5'-phosphate. Orotidine 5'-phosphate + Diphosphate <=> Orotate + 5-Phospho-alpha-D-ribose 1-diphosphate (R01870, EC 2.4.2.10). Catalysed by orotate phosphoribosyltransferase: pyrE (AM087).
6) Orotidine 5'-phosphate <=> UMP. Orotidine 5'-phosphate <=> UMP + CO2 (R00965, EC 4.1.1.23). Catalysed by orotidine-5'-phosphate decarboxylase: pyrF (AM448).

## Thiamine biosynthesis, prokaryotes, AIR (+ DXP/glycine) => TMP/TPP (module M00895, partly present)
1) Sulfur-carrier protein <=> Adenylyl-[sulfur-carrier protein]. Reaction R07459. No gene is listed for this step.
2) Adenylyl-[sulfur-carrier protein] <=> Thiocarboxy-[sulfur-carrier protein]. Reaction R07461. No gene is listed for this step.
3) New starting compound: Glycine <=> Iminoglycine. Glycine + Oxygen <=> Iminoglycine + Hydrogen peroxide (R07463, EC 1.4.3.19). Catalysed by glycine oxidase: thiO (AM863).
4) 1-Deoxy-D-xylulose 5-phosphate + Iminoglycine + Thiocarboxy-[sulfur-carrier protein] <=> 2-[(2R,5Z)-2-Carboxy-4-methylthiazol-5(2H)-ylidene]ethyl phosphate. 1-Deoxy-D-xylulose 5-phosphate + Iminoglycine + Thiocarboxy-[sulfur-carrier protein] <=> 2-[(2R,5Z)-2-Carboxy-4-methylthiazol-5(2H)-ylidene]ethyl phosphate + Sulfur-carrier protein + 2 H2O (R10247, EC 2.8.1.10). Catalysed by thiazole synthase: thiG (AM037).
5) 2-[(2R,5Z)-2-Carboxy-4-methylthiazol-5(2H)-ylidene]ethyl phosphate <=> 2-(2-Carboxy-4-methylthiazol-5-yl)ethyl phosphate. Reaction R09977. No gene is listed for this step.
6) New starting compound: Aminoimidazole ribotide <=> 4-Amino-2-methyl-5-(phosphooxymethyl)pyrimidine. Aminoimidazole ribotide + S-Adenosyl-L-methionine <=> 4-Amino-2-methyl-5-(phosphooxymethyl)pyrimidine + 5'-Deoxyadenosine + L-Methionine + Formate + CO (R03472, EC 4.1.99.17). Catalysed by phosphomethylpyrimidine synthase: thiC (AM440).
7) 4-Amino-2-methyl-5-(phosphooxymethyl)pyrimidine <=> 4-Amino-5-hydroxymethyl-2-methylpyrimidine diphosphate. ATP + 4-Amino-2-methyl-5-(phosphooxymethyl)pyrimidine <=> ADP + 4-Amino-5-hydroxymethyl-2-methylpyrimidine diphosphate (R04509, EC 2.7.4.7). Catalysed by hydroxymethylpyrimidine/phosphomethylpyrimidine kinase: thiD (AM295).
8) 4-Amino-5-hydroxymethyl-2-methylpyrimidine diphosphate + 2-(2-Carboxy-4-methylthiazol-5-yl)ethyl phosphate <=> Thiamin monophosphate. 4-Amino-5-hydroxymethyl-2-methylpyrimidine diphosphate + 2-(2-Carboxy-4-methylthiazol-5-yl)ethyl phosphate <=> Thiamin monophosphate + Diphosphate + CO2 (R10712, EC 2.5.1.3). Catalysed by thiamine-phosphate pyrophosphorylase: thiE (AM318).
9) Thiamin monophosphate <=> Thiamin diphosphate. ATP + Thiamin monophosphate <=> ADP + Thiamin diphosphate (R00617, EC 2.7.4.16). Catalysed by thiamine-monophosphate kinase: thiL (AM552).

## NAD biosynthesis, aspartate => quinolinate => NAD (module M00115, partly present)
1) L-Aspartate <=> Iminoaspartate. Reaction R00481 or R07410 or R07407. No gene is listed for this step.
2) Iminoaspartate <=> Quinolinate. Quinolinate + 2 H2O + Orthophosphate <=> Iminoaspartate + Glycerone phosphate (R04292, EC 2.5.1.72). Catalysed by quinolinate synthase: nadA (AM1307).
3) Quinolinate <=> Nicotinate D-ribonucleotide. Nicotinate D-ribonucleotide + Diphosphate + CO2 <=> Quinolinate + 5-Phospho-alpha-D-ribose 1-diphosphate (R03348, EC 2.4.2.19). Catalysed by nicotinate-nucleotide pyrophosphorylase (carboxylating): nadC (AM1297).
4) Nicotinate D-ribonucleotide <=> Deamino-NAD+. ATP + Nicotinate D-ribonucleotide <=> Diphosphate + Deamino-NAD+ (R03005, EC 2.7.7.18). Catalysed by nicotinate-nucleotide adenylyltransferase: AM432.
5) Deamino-NAD+ <=> NAD+. ATP + Deamino-NAD+ + Ammonia <=> AMP + Diphosphate + NAD+ (R00189, EC 6.3.1.5). Catalysed by NAD+ synthase: nadE (AM416).

## C1-unit interconversion, prokaryotes (module M00140, partly present)
1) Tetrahydrofolate <=> 5,10-Methylenetetrahydrofolate. 5,10-Methylenetetrahydrofolate + Glycine + H2O <=> Tetrahydrofolate + L-Serine (R00945, EC 2.1.2.1). Catalysed by glycine hydroxymethyltransferase: glyA (AM164).
2) 5,10-Methylenetetrahydrofolate <=> 5,10-Methenyltetrahydrofolate. 5,10-Methylenetetrahydrofolate + NADP+ <=> 5,10-Methenyltetrahydrofolate + NADPH (R01220, EC 1.5.1.5). Catalysed by methylenetetrahydrofolate dehydrogenase (NADP+) / methenyltetrahydrofolate cyclohydrolase: folD (AM179).
3) 5,10-Methenyltetrahydrofolate <=> 10-Formyltetrahydrofolate. 5,10-Methenyltetrahydrofolate + H2O <=> 10-Formyltetrahydrofolate + H+ (R01655, EC 3.5.4.9). Catalysed by methylenetetrahydrofolate dehydrogenase (NADP+) / methenyltetrahydrofolate cyclohydrolase: folD.
4) 10-Formyltetrahydrofolate <=> Tetrahydrofolate. Reaction R00943. No gene is listed for this step.

## Coenzyme A biosynthesis, pantothenate => CoA (module M00120, partly present)
1) Pantothenate <=> D-4'-Phosphopantothenate. ATP + Pantothenate <=> ADP + D-4'-Phosphopantothenate (R03018, EC 2.7.1.33). Catalysed by type III pantothenate kinase: AM271.
2) D-4'-Phosphopantothenate <=> (R)-4'-Phosphopantothenoyl-L-cysteine. CTP + D-4'-Phosphopantothenate + L-Cysteine <=> CMP + Diphosphate + (R)-4'-Phosphopantothenoyl-L-cysteine (R04231, EC 6.3.2.5). Catalysed by phosphopantothenate---cysteine ligase (CTP): AM938.
3) (R)-4'-Phosphopantothenoyl-L-cysteine <=> Pantetheine 4'-phosphate. Reaction R03269. No gene is listed for this step.
4) Pantetheine 4'-phosphate <=> Dephospho-CoA. ATP + Pantetheine 4'-phosphate <=> Diphosphate + Dephospho-CoA (R03035, EC 2.7.7.3). Catalysed by pantetheine-phosphate adenylyltransferase: coaD (AM509).
5) Dephospho-CoA <=> CoA. ATP + Dephospho-CoA <=> ADP + CoA (R00130, EC 2.7.1.24). Catalysed by dephospho-CoA kinase: coaE (AM438).

## Fatty acid biosynthesis, initiation (module M00082, partly present)
1) Acetyl-CoA <=> Malonyl-CoA. Reaction R00742. No gene is listed for this step.
2) Malonyl-CoA <=> Malonyl-[acyl-carrier protein]. Malonyl-CoA + Acyl-carrier protein <=> CoA + Malonyl-[acyl-carrier protein] (R01626, EC 2.3.1.39). Catalysed by [acyl-carrier-protein] S-malonyltransferase: fabD (AM110).
3) From the substrate of step 1: Acetyl-CoA <=> Acetyl-[acyl-carrier protein]. Reaction R01624. No gene is listed for this step.
4) Acetyl-[acyl-carrier protein] + Malonyl-[acyl-carrier protein] <=> Acetoacetyl-[acp]. Reaction R04355 (fabB), as in step 1 of module M00083.
- Alternative to steps 3-4: Acetyl-CoA + Malonyl-[acyl-carrier protein] <=> Acetoacetyl-[acp]. Acetyl-CoA + Malonyl-[acyl-carrier protein] <=> Acetoacetyl-[acp] + CoA + CO2 (R10707, EC 2.3.1.180). Catalysed by 3-oxoacyl-[acyl-carrier-protein] synthase III: fabH (AM869).

## Thiamine salvage pathway, HMP/HET => TMP (module M00899, partly present)
1) 5-(2-Hydroxyethyl)-4-methylthiazole <=> 4-Methyl-5-(2-phosphooxyethyl)thiazole. Reaction R04448. No gene is listed for this step.
2) New starting compound: 4-Amino-5-hydroxymethyl-2-methylpyrimidine <=> 4-Amino-2-methyl-5-(phosphooxymethyl)pyrimidine. ATP + 4-Amino-5-hydroxymethyl-2-methylpyrimidine <=> ADP + 4-Amino-2-methyl-5-(phosphooxymethyl)pyrimidine (R03471, EC 2.7.1.49). Catalysed by hydroxymethylpyrimidine/phosphomethylpyrimidine kinase: thiD.
3) 4-Amino-2-methyl-5-(phosphooxymethyl)pyrimidine <=> 4-Amino-5-hydroxymethyl-2-methylpyrimidine diphosphate. Reaction R04509 (thiD), as in step 7 of module M00895.
4) 4-Amino-5-hydroxymethyl-2-methylpyrimidine diphosphate + 4-Methyl-5-(2-phosphooxyethyl)thiazole <=> Thiamin monophosphate. 4-Amino-5-hydroxymethyl-2-methylpyrimidine diphosphate + 4-Methyl-5-(2-phosphooxyethyl)thiazole <=> Diphosphate + Thiamin monophosphate (R03223, EC 2.5.1.3). Catalysed by thiamine-phosphate pyrophosphorylase: thiE.

## Ornithine-ammonia cycle (module M00978, partly present)
1) Ammonia <=> L-Glutamine. ATP + L-Glutamate + Ammonia <=> ADP + Orthophosphate + L-Glutamine (R00253, EC 6.3.1.2). Catalysed by glutamine synthetase: glnA (AM1206), glnA (AM222).
2) L-Glutamine <=> Carbamoyl phosphate. Reaction R00575 (carB, carA), as in step 1 of module M00051.
3) Carbamoyl phosphate <=> L-Citrulline. Carbamoyl phosphate + L-Ornithine <=> Orthophosphate + L-Citrulline (R01398, EC 2.1.3.3). Catalysed by ornithine carbamoyltransferase: argF (AM1217).
4) L-Citrulline <=> N-(L-Arginino)succinate. Reaction R01954. No gene is listed for this step.
5) N-(L-Arginino)succinate <=> L-Arginine. Reaction R01086. No gene is listed for this step.
6) L-Arginine <=> CO2 + Ammonia. Reaction R13308. No gene is listed for this step.

## C10-C20 isoprenoid biosynthesis, bacteria (module M00364, partly present)
1) Dimethylallyl diphosphate + Isopentenyl diphosphate <=> Geranyl diphosphate. Dimethylallyl diphosphate + Isopentenyl diphosphate <=> Diphosphate + Geranyl diphosphate (R01658, EC 2.5.1.1). Catalysed by farnesyl diphosphate synthase: ispA (AM861).
2) Geranyl diphosphate + Isopentenyl diphosphate <=> trans,trans-Farnesyl diphosphate. Geranyl diphosphate + Isopentenyl diphosphate <=> Diphosphate + trans,trans-Farnesyl diphosphate (R02003, EC 2.5.1.10). Catalysed by farnesyl diphosphate synthase: ispA.
3) trans,trans-Farnesyl diphosphate + Isopentenyl diphosphate <=> Geranylgeranyl diphosphate. Reaction R02061. No gene is listed for this step.

## Further reactions
- Propanoyl-CoA <=> (S)-Methylmalonyl-CoA. ATP + Propanoyl-CoA + HCO3- <=> ADP + Orthophosphate + (S)-Methylmalonyl-CoA (R01859, EC 6.4.1.3). Catalysed by propionyl-CoA carboxylase alpha subunit: pycA (AM824); propionyl-CoA carboxylase beta subunit: pccB (AM769).
- L-Methionine <=> S-Adenosyl-L-methionine. Orthophosphate + Diphosphate + S-Adenosyl-L-methionine <=> ATP + L-Methionine + H2O (R00177, EC 2.5.1.6). Catalysed by S-adenosylmethionine synthetase: metK (AM1288).
- trans-Anhydromevalonate 5-phosphate <=> Isopentenyl phosphate. trans-Anhydromevalonate 5-phosphate <=> Isopentenyl phosphate + CO2 (R12895, EC 4.1.1.126). Catalysed by flavin prenyltransferase: ubiX.
- (S)-2-Acetolactate <=> 3-Hydroxy-3-methyl-2-oxobutanoic acid (R05071, EC 1.1.1.86). Catalysed by ketol-acid reductoisomerase: ilvC (AM1310).
- 3-Hydroxy-3-methyl-2-oxobutanoic acid => (R)-2,3-Dihydroxy-3-methylbutanoate. (R)-2,3-Dihydroxy-3-methylbutanoate + NADP+ <=> 3-Hydroxy-3-methyl-2-oxobutanoic acid + NADPH + H+ (R04440, EC 1.1.1.86). Catalysed by ketol-acid reductoisomerase: ilvC.
- (S)-2-Acetolactate => (R)-2,3-Dihydroxy-3-methylbutanoate. (R)-2,3-Dihydroxy-3-methylbutanoate + NADP+ <=> (S)-2-Acetolactate + NADPH + H+ (R04439, EC 1.1.1.86). Catalysed by ketol-acid reductoisomerase: ilvC.
- (S)-2-Aceto-2-hydroxybutanoate <=> (R)-3-Hydroxy-3-methyl-2-oxopentanoate (R05069, EC 1.1.1.86). Catalysed by ketol-acid reductoisomerase: ilvC.
- (R)-3-Hydroxy-3-methyl-2-oxopentanoate => (R)-2,3-Dihydroxy-3-methylpentanoate. (R)-2,3-Dihydroxy-3-methylpentanoate + NADP+ <=> (R)-3-Hydroxy-3-methyl-2-oxopentanoate + NADPH + H+ (R05068, EC 1.1.1.86). Catalysed by ketol-acid reductoisomerase: ilvC.
- 2-Phosphoglycolate <=> Glycolate. 2-Phosphoglycolate + H2O <=> Glycolate + Orthophosphate (R01334, EC 3.1.3.18). Catalysed by phosphoglycolate phosphatase: AM198.
- Glycine <=> Ammonia. Glycine + Tetrahydrofolate + NAD+ <=> 5,10-Methylenetetrahydrofolate + Ammonia + CO2 + NADH + H+ (R01221, EC 1.4.1.27). Catalysed by dihydrolipoyl dehydrogenase: gor, lpdA.
- Demethylmenaquinol <=> Menaquinol. Demethylmenaquinol + S-Adenosyl-L-methionine <=> Menaquinol + S-Adenosyl-L-homocysteine (R09736, EC 2.1.1.163). Catalysed by demethylmenaquinone methyltransferase / 2-methoxy-6-polyprenyl-1,4-benzoquinol methylase: ubiE.
- L-Cystathionine <=> L-Homocysteine. L-Cystathionine + H2O <=> L-Homocysteine + Ammonia + Pyruvate (R01286, EC 4.4.1.13). Catalysed by cysteine-S-conjugate beta-lyase: metC (AM284).
- Coproporphyrin III <=> Fe-coproporphyrin III. Fe-coproporphyrin III + 2 H+ <=> Coproporphyrin III + Fe2+ (R11329, EC 4.99.1.9). Catalysed by protoporphyrin/coproporphyrin ferrochelatase: hemH.
- (Z)-But-2-ene-1,2,3-tricarboxylate <=> (2S,3R)-3-Hydroxybutane-1,2,3-tricarboxylate. (2S,3R)-3-Hydroxybutane-1,2,3-tricarboxylate <=> (Z)-But-2-ene-1,2,3-tricarboxylate + H2O (R04425, EC 4.2.1.99). Catalysed by aconitate hydratase A / 2-methylisocitrate dehydratase: acnA.
- Oxaloacetate <=> L-Aspartate. L-Aspartate + 2-Oxoglutarate <=> Oxaloacetate + L-Glutamate (R00355, EC 2.6.1.1). Catalysed by aspartate aminotransferase: aatA (AM514), aatA (AM515).
- Glycine <=> 5-Aminolevulinate. Succinyl-CoA + Glycine <=> 5-Aminolevulinate + CoA + CO2 (R00830, EC 2.3.1.37). Catalysed by 5-aminolevulinate synthase: hemA (AM1202).
- N-Acetyl-L-glutamate <=> N-Acetyl-L-glutamate 5-phosphate. ATP + N-Acetyl-L-glutamate <=> ADP + N-Acetyl-L-glutamate 5-phosphate (R02649, EC 2.7.2.8). Catalysed by acetylglutamate kinase: agk (AM763).
- N-Acetyl-L-glutamate 5-semialdehyde <=> N-Acetylornithine. N-Acetylornithine + 2-Oxoglutarate <=> N-Acetyl-L-glutamate 5-semialdehyde + L-Glutamate (R02283, EC 2.6.1.11). Catalysed by acetylornithine/N-succinyldiaminopimelate aminotransferase: argD.
- Anthraniloyl-CoA <=> 2-Methylquinolin-4-ol. Anthraniloyl-CoA + 2 Malonyl-CoA <=> 2-Methylquinolin-4-ol + 3 CO2 + 3 CoA (R12049, EC 2.3.1.-). Catalysed by acyl carrier protein: acpP (AM339).
- 3-Methyl-2-oxobutanoic acid <=> 2-Dehydropantoate. 5,10-Methylenetetrahydrofolate + 3-Methyl-2-oxobutanoic acid + H2O <=> Tetrahydrofolate + 2-Dehydropantoate (R01226, EC 2.1.2.11). Catalysed by 3-methyl-2-oxobutanoate hydroxymethyltransferase: panB (AM142).
